A KEGG organism pathway
Organism: Chryseobacterium sp. (Prokaryotes > Bacteria > Bacteroidota > Chryseobacterium)
The steps and any description are KEGG's general ones. This genome's genes are matched to them by orthology.

[Reaction sequence 1]
(1) D-Fructose 6-phosphate <=> D-Mannose 6-phosphate. D-Mannose 6-phosphate <=> D-Fructose 6-phosphate (R00772, EC 5.3.1.8). Catalysed by mannose-6-phosphate isomerase: F7R58_11070.
(2) D-Mannose 6-phosphate <=> D-Mannose 1-phosphate (R01818, EC 5.4.2.8). Catalysed by phosphomannomutase: glmM (F7R58_12415).
(3) D-Mannose 1-phosphate => GDP-mannose. GTP + D-Mannose 1-phosphate <=> Diphosphate + GDP-mannose (R00885, EC 2.7.7.13). Catalysed by mannose-1-phosphate guanylyltransferase: F7R58_00015.

[Further reactions]
* D-Fructose 6-phosphate => D-Fructose 1,6-bisphosphate. ATP + D-Fructose 6-phosphate <=> ADP + D-Fructose 1,6-bisphosphate (R00756, EC 2.7.1.11). Catalysed by 6-phosphofructokinase 1: pfkA (F7R58_10425).
* D-Fructose 1,6-bisphosphate => D-Fructose 6-phosphate. D-Fructose 1,6-bisphosphate + H2O <=> D-Fructose 6-phosphate + Orthophosphate (R00762, EC 3.1.3.11). Catalysed by fructose-1,6-bisphosphatase I: F7R58_07015.
* D-Fructose 1,6-bisphosphate <=> D-Glyceraldehyde 3-phosphate. D-Fructose 1,6-bisphosphate <=> Glycerone phosphate + D-Glyceraldehyde 3-phosphate (R01068, EC 4.1.2.13). Catalysed by fructose-bisphosphate aldolase, class II: fbaA (F7R58_12180).
* D-Glyceraldehyde 3-phosphate <=> Glycerone phosphate (R01015, EC 5.3.1.1). Catalysed by triosephosphate isomerase (TIM): F7R58_08610.
* D-Fructose 1-phosphate <=> Glycerone phosphate + D-Glyceraldehyde (R02568, EC 4.1.2.13). Catalysed by fructose-bisphosphate aldolase, class II: fbaA.
* D-Allose 6-phosphate <=> D-Allulose 6-phosphate (R09030, EC 5.3.1.6). Catalysed by ribose 5-phosphate isomerase B: rpiB (F7R58_12540).

[Compounds on the reference map, across all species]
D-Fructose 6-phosphate; D-Fructose; GDP-mannose; Glycerone phosphate; D-Glyceraldehyde 3-phosphate; D-Mannose; (S)-Lactate; L-Sorbose; alpha-D-Glucose; D-Mannose 6-phosphate; GDP-L-fucose; D-Fructose 1,6-bisphosphate; Mannitol; (S)-Lactaldehyde; Mannan; L-Rhamnose; D-Glyceraldehyde; D-Mannose 1-phosphate; D-Mannitol 1-phosphate; beta-D-Fructose 2,6-bisphosphate; D-Sorbitol; L-Rhamnulose; GDP-D-mannuronate; L-Fucose; D-Fructose 1-phosphate; Sorbitol 6-phosphate; L-Fuculose 1-phosphate; L-Rhamnulose 1-phosphate; GDP-4-dehydro-6-deoxy-D-mannose; Fructan; D-Allose; L-Fuconate; L-Fuculose; (Alginate)n; L-Rhamnonate; L-Rhamnofuranose; 1,4-beta-D-Mannan; Sorbose 1-phosphate; D-Allose 6-phosphate; GDP-6-deoxy-D-talose; L-Fucose 1-phosphate; L-Rhamnono-1,4-lactone; GDP-6-deoxy-D-mannose; beta-D-Fructose 2-phosphate; 2-Dehydro-3-deoxy-L-fuconate; 2-Dehydro-3-deoxy-L-rhamnonate; (beta-D-Mannuronate)n; Oligouronide with 4-deoxy-alpha-L-erythro-hex-4-enopyranuronosyl group; ADP-mannose; 2-(alpha-D-Mannosyl)-3-phosphoglycerate; 2-O-(alpha-D-Mannosyl)-D-glycerate; L-Fucono-1,5-lactone; D-Allulose 6-phosphate; 2,4-Diketo-3-deoxy-L-fuconate; beta-L-Fucopyranose

This pathway is Fructose and mannose metabolism - Chryseobacterium sp..
KEGG pathway chra00051
Class: Metabolism > Carbohydrate metabolism

[Modules complete in this genome]
* GDP-Man biosynthesis, Fru-6P => GDP-Man (M01000)

[Related pathways]
* Glycolysis / Gluconeogenesis; Galactose metabolism; Ascorbate and aldarate metabolism; Amino sugar and nucleotide sugar metabolism; Pyruvate metabolism
